ModelinRefCondition_aicar_c (bgoli/cbmpy-dev): Transport
Organism: an organism or community that the file does not name
35 reactions.
The model file names no subsystems; reactions are grouped by the subsystem or pathway that their identifiers have in BiGG, VMH, KEGG or MetaCyc, so a group may be only a fragment of its pathway.

- Ethanol [periplasm] <-> Ethanol [cytosol]. ETOHtpp, no gene assigned.
- H+ [periplasm] + D-Fructose [periplasm] -> H+ [cytosol] + D-Fructose [cytosol]. D-fructose transport in via proton symport (periplasm), no gene assigned.
- ATP [cytosol] + H2O [cytosol] + Sucrose [periplasm] -> ADP [cytosol] + H+ [cytosol] + Phosphate [cytosol] + Sucrose [cytosol]. sucrose ABC transporter (periplasm), no gene assigned.
- H+ [periplasm] + Pyruvate [periplasm] <-> H+ [cytosol] + Pyruvate [cytosol]. pyruvate transport via diffusion (periplasm to cytosol), no gene assigned.
- H+ [periplasm] + Spermidine [periplasm] -> H+ [cytosol] + Spermidine [cytosol]. spermidine transport in via proton symport, no gene assigned.
- H+ [periplasm] + 2-Oxoglutarate [periplasm] <-> H+ [cytosol] + 2-Oxoglutarate [cytosol]. alpha-ketoglutarate transport via diffusion (periplasm to cytosol), no gene assigned.
- ATP [cytosol] + H2O [cytosol] + Co2+ [periplasm] -> ADP [cytosol] + H+ [cytosol] + Phosphate [cytosol] + Co2+ [cytosol]. Cobalt (Co+2) ABC transporter (periplasm), no gene assigned.
- H2O [cytosol] + L-Arginine [cytosol] + FAD [cytosol] -> Ammonium [cytosol] + 5-Guanidino-2-oxopentanoate [cytosol] + FADH2 [extracellular space]. ARGDH, no gene assigned.
- Photon [extracellular space] <-> Photon [periplasm]. Photon transport ext, no gene assigned.
- Photon [periplasm] <-> Photon [cytosol]. Photon transport pp, no gene assigned.
- ATP [cytosol] + H2O [cytosol] + Cu2+ [periplasm] -> ADP [cytosol] + H+ [cytosol] + Phosphate [cytosol] + Cu2+ [cytosol]. Copper (Cu+2) ABC transporter (periplasm), no gene assigned.
- ATP [cytosol] + H2O [cytosol] + Cu2+ [cytosol] -> ADP [cytosol] + H+ [cytosol] + Phosphate [cytosol] + Cu2+ [thylakoid lumen]. Copper (Cu+2) ABC transporter (periplasm) (EC 3.6.3, 3.6.3.4), no gene assigned.
- 3 H+ [cytosol] + H2O [cytosol] + NADPH [cytosol] + Plastoquinone [thylakoid lumen] + CO2 [periplasm] -> NADP+ [cytosol] + Bicarbonate [cytosol] + 3 H+ [thylakoid lumen] + Plastoquinol [thylakoid lumen]. Active co2 transporter facilitator (tilacoide), no gene assigned.
- H+ [periplasm] + Succinate [periplasm] <-> H+ [cytosol] + Succinate [cytosol]. succinate transport via diffusion (periplasm to cytosol), no gene assigned.
- Plastoquinone [periplasm] + FADH2 [extracellular space] -> Plastoquinol [periplasm] + FAD [cytosol]. SUCD2pp, no gene assigned.
- ATP [cytosol] + H2O [cytosol] + Glycine [periplasm] -> ADP [cytosol] + H+ [cytosol] + Phosphate [cytosol] + Glycine [cytosol]. glycine transport via ABC system, no gene assigned.
- 2-(beta-D-Glucosyl)-sn-glycerol [extracellular space] <-> 2-(beta-D-Glucosyl)-sn-glycerol [periplasm]. Glucosylglycerol transport via diffusion (extracellular to periplasm), no gene assigned.
- ATP [cytosol] + H2O [cytosol] + 2-(beta-D-Glucosyl)-sn-glycerol [periplasm] -> ADP [cytosol] + H+ [cytosol] + Phosphate [cytosol] + 2-(beta-D-Glucosyl)-sn-glycerol [cytosol]. Glucosylglycerol ABC transporter (periplasm), no gene assigned.
- H+ [periplasm] + Citrate [periplasm] <-> H+ [cytosol] + Citrate [cytosol]. pyruvate transport via diffusion (periplasm to cytosol), no gene assigned.
- Plastoquinone [thylakoid lumen] + FADH2 [extracellular space] -> Plastoquinol [thylakoid lumen] + FAD [cytosol]. SUCD2u, no gene assigned.
- nickel [extracellular space] <-> nickel [periplasm]. Ni (Ni+2) transport via diffusion (extracellular to periplasm), no gene assigned.
- ATP [cytosol] + H2O [cytosol] + nickel [periplasm] -> ADP [cytosol] + H+ [cytosol] + Phosphate [cytosol] + nickel [cytosol]. Nickle (Ni+2) ABC transporter (periplasm), no gene assigned.
- ATP [cytosol] + H2O [cytosol] + L-Serine [periplasm] -> ADP [cytosol] + H+ [cytosol] + Phosphate [cytosol] + L-Serine [cytosol]. L-serine transport via ABC system (periplasm), no gene assigned.
- H+ [cytosol] + NADH [cytosol] + Plastoquinone [periplasm] -> NAD+ [cytosol] + Plastoquinol [periplasm]. NDH2_pp, no gene assigned.
- H+ [periplasm] + L-Malate [periplasm] <-> H+ [cytosol] + L-Malate [cytosol]. Malate transport via diffusion (periplasm to cytosol), no gene assigned.
- potassium [extracellular space] <-> potassium [periplasm]. Potasium transport via diffusion (extracellular to periplasm), no gene assigned.
- H+ [periplasm] + potassium [periplasm] -> H+ [cytosol] + potassium [cytosol]. Potasium ireversible transport (periplasm), no gene assigned.
- H+ [periplasm] + L-Glutamate [periplasm] -> H+ [cytosol] + L-Glutamate [cytosol]. TRAP system glutamate simport (periplasm), no gene assigned.
- H+ [periplasm] + Fumarate [periplasm] <-> H+ [cytosol] + Fumarate [cytosol]. fumarate transport via diffusion (periplasm to cytosol), no gene assigned.
- 3 H+ [cytosol] + H2O [cytosol] + NADPH [cytosol] + Plastoquinone [periplasm] + CO2 [periplasm] -> NADP+ [cytosol] + Bicarbonate [cytosol] + 3 H+ [periplasm] + Plastoquinol [periplasm]. Active co2 transporter facilitator (periplasm), no gene assigned.
- O2 [periplasm] <-> O2 [cytosol]. O2 transport (diffusion), pp, no gene assigned.
- Peptidoglycan subunit of Synechocystis sp. PCC8603 [periplasm] + 0.83 ATP [cytosol] + 0.83 H2O [cytosol] -> 0.83 ADP [cytosol] + 0.83 Phosphate [cytosol] + 0.83 H+ [cytosol] + Biomass Peptidoglycan [periplasm]. BiomassPept, no gene assigned.
- butane-2,3-diol [extracellular space] <-> butane-2,3-diol [periplasm]. 23DBtex, no gene assigned.
- butane-2,3-diol [periplasm] <-> butane-2,3-diol [cytosol]. 23DBtpp, no gene assigned.
- ATP [cytosol] + H2O [cytosol] + Fe3+ [periplasm] -> ADP [cytosol] + H+ [cytosol] + Phosphate [cytosol] + Fe3+ [cytosol]. iron (III) transport via ABC system (EC 3.6.3.30), no gene assigned.